AGORA2 Acinetobacter baumannii AB 1536 8: Glycerophospholipid metabolism (part 2 of 2)
Organism: Acinetobacter baumannii AB 1536 8
182 reactions and 25 genes.

- CTP + H+ + 1,2-diisotetradecanoyl-sn-glycerol 3-phosphate (12-methyl-tridecanoyl, iso-C14) -> CDP-1,2-diisotetradecanoylglycerol (12-methyl-tridecanoyl, iso-C14) + Diphosphate in the cytosol. isotetradecanoyl-phosphatidate cytidylyltransferase (EC 2.7.7.41), encoded by B740_RS0114180.
- CDP-1,2-diisotetradecanoylglycerol (12-methyl-tridecanoyl, iso-C14) + Glycerol 3-phosphate -> CMP + H+ + Phosphatidylglycerophosphate (12-methyltridecanoyl, iso-C14) in the cytosol. isotetradecanoyl-CDPdiacylglycerolsn-glycerol-3-phosphate 3-phosphatidyltransferase (EC 2.7.8.5), encoded by B740_RS0106395.
- H2O + Phosphatidylglycerophosphate (12-methyltridecanoyl, iso-C14) -> Phosphatidylglycerol (12-methyltridecanoyl, iso-C14) + phosphate in the cytosol. isotetradecanoyl-Phosphatidylglycerophosphate phosphohydrolase (EC 3.1.3.27), encoded by B740_RS0108590.
- CDP-1,2-diisotetradecanoylglycerol (12-methyl-tridecanoyl, iso-C14) + L-serine -> CMP + H+ + Phosphatidylserine (12-methyl-tridecanoyl, iso-C14) in the cytosol. isotetradecanoyl-CDPdiacylglycerol-serine O-phosphatidyltransferase (EC 2.7.8.8), encoded by B740_RS0113690.
- H+ + Phosphatidylserine (12-methyl-tridecanoyl, iso-C14) -> CO2 + Phosphatidylethanolamine (12-methyl-tridecanoyl, iso-C14) in the cytosol. isotetradecanoyl-phosphatidylserine decarboxylase (EC 4.1.1.65), encoded by B740_RS0108660.
- Glycerol 3-phosphate + H+ + fa3coa,Iso-C15:0 CoA Isopentadecanoyl-CoA -> 1-isopentadecanoyl-sn-glycerol 3-phosphate (13-methyl-tetradecanoyl, iso-C15) + CoA in the cytosol. isopentadecanoyl-glycerol-3-phosphate O-acyltransferase (EC 2.3.1.15), encoded by B740_RS0104345.
- 1-isopentadecanoyl-sn-glycerol 3-phosphate (13-methyl-tetradecanoyl, iso-C15) + fa3coa,Iso-C15:0 CoA Isopentadecanoyl-CoA -> CoA + H+ + 1,2-diisopentadecanoyl-sn-glycerol 3-phosphate (13-methyl-tetradecanoyl, iso-C15) in the cytosol. isopentadecanoyl-1-acylglycerol-3-phosphate O-acyltransferase (EC 2.3.1.51), encoded by B740_RS0101315 or B740_RS0116270.
- CTP + H+ + 1,2-diisopentadecanoyl-sn-glycerol 3-phosphate (13-methyl-tetradecanoyl, iso-C15) -> CDP-1,2-diisopentadecanoylglycerol (13-methyl-tetradecanoyl, iso-C15) + Diphosphate in the cytosol. isopentadecanoyl-phosphatidate cytidylyltransferase (EC 2.7.7.41), encoded by B740_RS0114180.
- CDP-1,2-diisopentadecanoylglycerol (13-methyl-tetradecanoyl, iso-C15) + Glycerol 3-phosphate -> CMP + H+ + Phosphatidylglycerophosphate (13-methyltetradecanoyl, iso-C15) in the cytosol. isopentadecanoyl-CDPdiacylglycerolsn-glycerol-3-phosphate 3-phosphatidyltransferase (EC 2.7.8.5), encoded by B740_RS0106395.
- H2O + Phosphatidylglycerophosphate (13-methyltetradecanoyl, iso-C15) -> Phosphatidylglycerol (13-methyltetradecanoyl, iso-C15) + phosphate in the cytosol. isopentadecanoyl-Phosphatidylglycerophosphate phosphohydrolase (EC 3.1.3.27), encoded by B740_RS0108590.
- CDP-1,2-diisopentadecanoylglycerol (13-methyl-tetradecanoyl, iso-C15) + L-serine -> CMP + H+ + Phosphatidylserine (13-methyl-tetradecanoyl, iso-C15) in the cytosol. isopentadecanoyl-CDPdiacylglycerol-serine O-phosphatidyltransferase (EC 2.7.8.8), encoded by B740_RS0113690.
- H+ + Phosphatidylserine (13-methyl-tetradecanoyl, iso-C15) -> CO2 + Phosphatidylethanolamine (13-methyl-tetradecanoyl, iso-C15) in the cytosol. isopentadecanoyl-phosphatidylserine decarboxylase (EC 4.1.1.65), encoded by B740_RS0108660.
- Glycerol 3-phosphate + H+ + fa6coa,Iso-C16:0 CoA Isohexadecanoyl-CoA -> 1-isohexadecanoyl-sn-glycerol 3-phosphate (14-methyl-pentadecanoyl, iso-C16) + CoA in the cytosol. isohexadecanoyl-glycerol-3-phosphate O-acyltransferase (EC 2.3.1.15), encoded by B740_RS0104345.
- 1-isohexadecanoyl-sn-glycerol 3-phosphate (14-methyl-pentadecanoyl, iso-C16) + fa6coa,Iso-C16:0 CoA Isohexadecanoyl-CoA -> CoA + H+ + 1,2-diisohexadecanoyl-sn-glycerol 3-phosphate (14-methyl-pentadecanoyl, iso-C16) in the cytosol. isohexadecanoyl-1-acylglycerol-3-phosphate O-acyltransferase (EC 2.3.1.51), encoded by B740_RS0116270 or B740_RS0101315.
- CTP + H+ + 1,2-diisohexadecanoyl-sn-glycerol 3-phosphate (14-methyl-pentadecanoyl, iso-C16) -> CDP-1,2-diisohexadecanoylglycerol (14-methyl-pentadecanoyl, iso-C16) + Diphosphate in the cytosol. isohexadecanoyl-phosphatidate cytidylyltransferase (EC 2.7.7.41), encoded by B740_RS0114180.
- CDP-1,2-diisohexadecanoylglycerol (14-methyl-pentadecanoyl, iso-C16) + Glycerol 3-phosphate -> CMP + H+ + Phosphatidylglycerophosphate (14-methylpentadecanoyl, iso-C16) in the cytosol. isohexadecanoyl-CDPdiacylglycerolsn-glycerol-3-phosphate 3-phosphatidyltransferase (EC 2.7.8.5), encoded by B740_RS0106395.
- H2O + Phosphatidylglycerophosphate (14-methylpentadecanoyl, iso-C16) -> Phosphatidylglycerol (14-methylpentadecanoyl, iso-C16) + phosphate in the cytosol. isohexadecanoyl-Phosphatidylglycerophosphate phosphohydrolase (EC 3.1.3.27), encoded by B740_RS0108590.
- CDP-1,2-diisohexadecanoylglycerol (14-methyl-pentadecanoyl, iso-C16) + L-serine -> CMP + H+ + Phosphatidylserine (14-methyl-pentadecanoyl, iso-C16) in the cytosol. isohexadecanoyl-CDPdiacylglycerol-serine O-phosphatidyltransferase (EC 2.7.8.8), encoded by B740_RS0113690.
- H+ + Phosphatidylserine (14-methyl-pentadecanoyl, iso-C16) -> CO2 + Phosphatidylethanolamine (14-methyl-pentadecanoyl, iso-C16) in the cytosol. isohexadecanoyl-phosphatidylserine decarboxylase (EC 4.1.1.65), encoded by B740_RS0108660.
- Glycerol 3-phosphate + fa11coa, Iso-C17:0 CoA Isoheptadecanoyl-CoA -> 1-isoheptadecanoyl-sn-glycerol 3-phosphate (15-methyl-hexadecanoyl, iso-C17) + CoA in the cytosol. isoheptadecanoyl-glycerol-3-phosphate O-acyltransferase (EC 2.3.1.15), encoded by B740_RS0104345.
- 1-isoheptadecanoyl-sn-glycerol 3-phosphate (15-methyl-hexadecanoyl, iso-C17) + fa11coa, Iso-C17:0 CoA Isoheptadecanoyl-CoA -> CoA + 1,2-diisoheptadecanoyl-sn-glycerol 3-phosphate (15-methyl-hexadecanoyl, iso-C17) in the cytosol. isoheptadecanoyl-1-acylglycerol-3-phosphate O-acyltransferase (EC 2.3.1.51), encoded by B740_RS0101315 or B740_RS0116270.
- CTP + H+ + 1,2-diisoheptadecanoyl-sn-glycerol 3-phosphate (15-methyl-hexadecanoyl, iso-C17) -> CDP-1,2-diisoheptadecanoylglycerol (15-methyl-hexadecanoyl, iso-C17) + Diphosphate in the cytosol. isoheptadecanoyl-phosphatidate cytidylyltransferase (EC 2.7.7.41), encoded by B740_RS0114180.
- CDP-1,2-diisoheptadecanoylglycerol (15-methyl-hexadecanoyl, iso-C17) + Glycerol 3-phosphate -> CMP + H+ + Phosphatidylglycerophosphate (15-methyl-hexadecanoyl, iso-C17) in the cytosol. isoheptadecanoyl-CDPdiacylglycerolsn-glycerol-3-phosphate 3-phosphatidyltransferase (EC 2.7.8.5), encoded by B740_RS0106395.
- H2O + Phosphatidylglycerophosphate (15-methyl-hexadecanoyl, iso-C17) -> Phosphatidylglycerol (15-methyl-hexadecanoyl, iso-C17) + phosphate in the cytosol. isoheptadecanoyl-Phosphatidylglycerophosphate phosphohydrolase (EC 3.1.3.27), encoded by B740_RS0108590.
- CDP-1,2-diisoheptadecanoylglycerol (15-methyl-hexadecanoyl, iso-C17) + L-serine -> CMP + H+ + Phosphatidylserine (15-methyl-hexadecanoyl, iso-C17) in the cytosol. isoheptadecanoyl-CDPdiacylglycerol-serine O-phosphatidyltransferase (EC 2.7.8.8), encoded by B740_RS0113690.
- H+ + Phosphatidylserine (15-methyl-hexadecanoyl, iso-C17) -> CO2 + Phosphatidylethanolamine (15-methyl-hexadecanoyl, iso-C17) in the cytosol. isoheptadecanoyl-phosphatidylserine decarboxylase (EC 4.1.1.65), encoded by B740_RS0108660.
- Glycerol 3-phosphate + NAD+ <-> Dihydroxyacetone phosphate + H+ + NADH in the cytosol. Glycerol-3-Phosphate Dehydrogenase (NAD) (EC 1.1.1.94), encoded by B740_RS0101980.
- Dihydroxyacetone phosphate + H2O -> glycerone + phosphate in the cytosol. Alkaline Phosphatase (EC 3.1.3.1), encoded by B740_RS0103875 or B740_RS0112930.
- Glycerol 3-phosphate + NADP+ -> Dihydroxyacetone phosphate + H+ + NADPH in the cytosol. glycerol-3-phosphate dehydrogenase (NADP) (EC 1.1.1.94), encoded by B740_RS0101980.
- Glycerol 3-phosphate + Ubiquinone-8 -> Dihydroxyacetone phosphate + Ubiquinol-8 in the cytosol. glycerol-3-phosphate dehydrogenase (ubiquinone-8) (EC 1.1.99.5), encoded by B740_RS0103760.
- Glycerol 3-phosphate + Menaquinone 8 -> Dihydroxyacetone phosphate + Menaquinol 8 in the cytosol. glycerol-3-phosphate dehydrogenase (menaquinone-8) (EC 1.1.99.5), encoded by B740_RS0103760.
- 2-Demethylmenaquinone 8 + Glycerol 3-phosphate -> 2-Demethylmenaquinol 8 + Dihydroxyacetone phosphate in the cytosol. glycerol-3-phosphate dehydrogenase (demethylmenaquinone-8) (EC 1.1.99.5), encoded by B740_RS0103760.
- FAD + Glycerol 3-phosphate -> Dihydroxyacetone phosphate + FADH2 in the cytosol. glycerol 3 phosphate dehydrogenase FAD irreversible, encoded by B740_RS0103760.
- CDP-1,2-ditetradecanoylglycerol + L-serine -> CMP + H+ + phosphatidylserine (ditetradecanoyl, n-C14:0) in the cytosol. Phosphatidylserine syntase (n-C14:0) (EC 2.7.8.8), encoded by B740_RS0113690.
- H+ + phosphatidylserine (ditetradecanoyl, n-C14:0) -> CO2 + phosphatidylethanolamine (ditetradecanoyl, n-C14:0) in the cytosol. Phosphatidylserine decarboxylase (n-C14:0) (EC 4.1.1.65), encoded by B740_RS0108660.
- ATP + CoA + Pimelate -> AMP + Pimeloyl-CoA + Diphosphate in the cytosol. 6-carboxyhexanoate-CoA ligase (EC 6.2.1.14), no gene assigned.
- 1,2-Diacyl-sn-glycerol (didodecanoyl, n-C12:0) + ATP -> ADP + H+ + 1,2-didodecanoyl-sn-glycerol 3-phosphate in the cytosol. diacylglycerol kinase (n-C12:0) (EC 2.7.1.107), encoded by B740_RS0112115.
- 1,2-Diacyl-sn-glycerol (ditetradecanoyl, n-C14:0) + ATP -> ADP + H+ + 1,2-ditetradecanoyl-sn-glycerol 3-phosphate in the cytosol. diacylglycerol kinase (n-C14:0) (EC 2.7.1.107), encoded by B740_RS0112115.
- 1,2-Diacyl-sn-glycerol (ditetradec-7-enoyl, n-C14:1) + ATP -> ADP + H+ + 1,2-ditetradec-7-enoyl-sn-glycerol 3-phosphate in the cytosol. diacylglycerol kinase (n-C14:1) (EC 2.7.1.107), encoded by B740_RS0112115.
- 1,2-Diacyl-sn-glycerol (dihexadecanoyl, n-C16:0) + ATP -> ADP + H+ + 1,2-dihexadecanoyl-sn-glycerol 3-phosphate in the cytosol. diacylglycerol kinase (n-C16:0) (EC 2.7.1.107), encoded by B740_RS0112115.
- 1,2-Diacyl-sn-glycerol (dihexadec-9-enoyl, n-C16:1) + ATP -> ADP + H+ + 1,2-dihexadec-9-enoyl-sn-glycerol 3-phosphate in the cytosol. diacylglycerol kinase (n-C16:1) (EC 2.7.1.107), encoded by B740_RS0112115.
- 1,2-Diacyl-sn-glycerol (dioctadecanoyl, n-C18:0) + ATP -> ADP + H+ + 1,2-dioctadecanoyl-sn-glycerol 3-phosphate in the cytosol. diacylglycerol kinase (n-C18:0) (EC 2.7.1.107), encoded by B740_RS0112115.
- 1,2-Diacyl-sn-glycerol (dioctadec-11-enoyl, n-C18:1) + ATP -> ADP + H+ + 1,2-dioctadec-11-enoyl-sn-glycerol 3-phosphate in the cytosol. diacylglycerol kinase (n-C18:1) (EC 2.7.1.107), encoded by B740_RS0112115.
- sn-Glycero-3-phosphocholine + H2O -> Choline + Glycerol 3-phosphate + H+ in the cytosol. Glycerophosphodiester Phosphodiesterase (Glycerophosphocholine) (EC 3.1.4.2, 3.1.4.46), encoded by B740_RS0113495 or B740_RS0113415 or B740_RS0112105.
- 1,2-Dianteisoheptadecanoyl-sn-glycerol + ATP -> ADP + H+ + 1,2-dianteisoheptadecanoyl-sn-glycerol 3-phosphate (14-methyl-hexadecanoyl, anteiso-C17) in the cytosol. anteisoheptadecanoyl-Diacylglycerol kinase (EC 2.7.1.107), encoded by B740_RS0112115.
- 1,2-Dianteisopentadecanoyl-sn-glycerol + ATP -> ADP + H+ + 1,2-dianteisopentadecanoyl-sn-glycerol 3-phosphate (12-methyl-tetradecanoyl, anteiso-C15) in the cytosol. anteisopentadecanoyl-Diacylglycerol kinase (EC 2.7.1.107), encoded by B740_RS0112115.
- 1,2-Diisoheptadecanoyl-sn-glycerol + ATP -> ADP + H+ + 1,2-diisoheptadecanoyl-sn-glycerol 3-phosphate (15-methyl-hexadecanoyl, iso-C17) in the cytosol. isoheptadecanoyl-Diacylglycerol kinase (EC 2.7.1.107), encoded by B740_RS0112115.
- 1,2-Diisohexadecanoyl-sn-glycerol + ATP -> ADP + H+ + 1,2-diisohexadecanoyl-sn-glycerol 3-phosphate (14-methyl-pentadecanoyl, iso-C16) in the cytosol. isohexadecanoyl-Diacylglycerol kinase (EC 2.7.1.107), encoded by B740_RS0112115.
- 1,2-Diisopentadecanoyl-sn-glycerol + ATP -> ADP + H+ + 1,2-diisopentadecanoyl-sn-glycerol 3-phosphate (13-methyl-tetradecanoyl, iso-C15) in the cytosol. isopentadecanoyl-Diacylglycerol kinase (EC 2.7.1.107), encoded by B740_RS0112115.
- 1,2-Diisotetradecanoyl-sn-glycerol + ATP -> ADP + H+ + 1,2-diisotetradecanoyl-sn-glycerol 3-phosphate (12-methyl-tridecanoyl, iso-C14) in the cytosol. isotetradecanoyl-Diacylglycerol kinase (EC 2.7.1.107), encoded by B740_RS0112115.
- 1-Acyl-sn-glycero-3-phosphoethanolamine (n-C12:0) + H2O -> laurate + sn-Glycero-3-phosphoethanolamine + H+ in the cytosol. Lysophospholipase L1 (2-acylglycerophosphoethanolamine, n-C12:0) (EC 3.1.1.5), encoded by B740_RS0112350 or B740_RS0115740 or B740_RS0102240 or B740_RS0111610.
- sn-Glycero-3-phosphoethanolamine + H2O -> Ethanolamine + Glycerol 3-phosphate + H+ in the cytosol. Glycerophosphodiester phosphodiesterase (Glycerophosphoethanolamine) (EC 3.1.4.46), encoded by B740_RS0112105 or B740_RS0113495 or B740_RS0113415.
- 1-Acyl-sn-glycero-3-phosphoethanolamine (n-C14:0) + H2O -> sn-Glycero-3-phosphoethanolamine + H+ + tetradecanoate (n-C14:0) in the cytosol. Lysophospholipase L1 (2-acylglycerophosphoethanolamine, n-C14:0) (EC 3.1.1.5), encoded by B740_RS0111610 or B740_RS0102240 or B740_RS0115740 or B740_RS0112350.
- 1-Acyl-sn-glycero-3-phosphoethanolamine (n-C14:1) + H2O -> sn-Glycero-3-phosphoethanolamine + H+ + tetradecenoate (n-C14:1) in the cytosol. Lysophospholipase L1 (2-acylglycerophosphoethanolamine, n-C14:1) (EC 3.1.1.5), encoded by B740_RS0112350 or B740_RS0111610 or B740_RS0115740 or B740_RS0102240.
- 1-Acyl-sn-glycero-3-phosphoethanolamine (n-C16:0) + H2O -> sn-Glycero-3-phosphoethanolamine + H+ + Hexadecanoate (n-C16:0) in the cytosol. Lysophospholipase L1 (2-acylglycerophosphoethanolamine, n-C16:0) (EC 3.1.1.5), encoded by B740_RS0115740 or B740_RS0102240 or B740_RS0111610 or B740_RS0112350.
- 1-Acyl-sn-glycero-3-phosphoethanolamine (n-C16:1) + H2O -> sn-Glycero-3-phosphoethanolamine + H+ + Hexadecenoate (n-C16:1) in the cytosol. Lysophospholipase L1 (2-acylglycerophosphoethanolamine, n-C16:1) (EC 3.1.1.5), encoded by B740_RS0102240 or B740_RS0115740 or B740_RS0111610 or B740_RS0112350.
- 1-Acyl-sn-glycero-3-phosphoethanolamine (n-C18:0) + H2O -> sn-Glycero-3-phosphoethanolamine + H+ + octadecanoate (n-C18:0) in the cytosol. Lysophospholipase L1 (2-acylglycerophosphoethanolamine, n-C18:0) (EC 3.1.1.5), encoded by B740_RS0112350 or B740_RS0102240 or B740_RS0115740 or B740_RS0111610.
- 1-Acyl-sn-glycero-3-phosphoethanolamine (n-C18:1) + H2O -> sn-Glycero-3-phosphoethanolamine + H+ + octadecenoate (n-C18:1) in the cytosol. Lysophospholipase L1 (2-acylglycerophosphoethanolamine, n-C18:1) (EC 3.1.1.5), encoded by B740_RS0112350 or B740_RS0102240 or B740_RS0115740 or B740_RS0111610.
- 1-Acyl-sn-glycero-3-phosphoglycerol (n-C12:0) + H2O -> laurate + Glycerophosphoglycerol + H+ in the cytosol. Lysophospholipase L1 (2-acylglycerophosphoglycerol, n-C12:0) (EC 3.1.1.5), encoded by B740_RS0112350 or B740_RS0111610 or B740_RS0102240 or B740_RS0115740.
- Glycerophosphoglycerol + H2O -> Glycerol 3-phosphate + Glycerol + H+ in the cytosol. Glycerophosphodiester phosphodiesterase (Glycerophosphoglycerol) (EC 3.1.4.46), encoded by B740_RS0112105 or B740_RS0113415 or B740_RS0113495.
- 1-Acyl-sn-glycero-3-phosphoglycerol (n-C14:0) + H2O -> Glycerophosphoglycerol + H+ + tetradecanoate (n-C14:0) in the cytosol. Lysophospholipase L1 (2-acylglycerophosphoglycerol, n-C14:0) (EC 3.1.1.5), encoded by B740_RS0112350 or B740_RS0115740 or B740_RS0102240 or B740_RS0111610.
- 1-Acyl-sn-glycero-3-phosphoglycerol (n-C14:1) + H2O -> Glycerophosphoglycerol + H+ + tetradecenoate (n-C14:1) in the cytosol. Lysophospholipase L1 (2-acylglycerophosphoglycerol, n-C14:1) (EC 3.1.1.5), encoded by B740_RS0111610 or B740_RS0102240 or B740_RS0115740 or B740_RS0112350.
- 1-Acyl-sn-glycero-3-phosphoglycerol (n-C16:0) + H2O -> Glycerophosphoglycerol + H+ + Hexadecanoate (n-C16:0) in the cytosol. Lysophospholipase L1 (2-acylglycerophosphoglycerol, n-C16:0) (EC 3.1.1.5), encoded by B740_RS0112350 or B740_RS0102240 or B740_RS0115740 or B740_RS0111610.
- 1-Acyl-sn-glycero-3-phosphoglycerol (n-C16:1) + H2O -> Glycerophosphoglycerol + H+ + Hexadecenoate (n-C16:1) in the cytosol. Lysophospholipase L1 (2-acylglycerophosphoglycerol, n-C16:1) (EC 3.1.1.5), encoded by B740_RS0112350 or B740_RS0102240 or B740_RS0115740 or B740_RS0111610.
- 1-Acyl-sn-glycero-3-phosphoglycerol (n-C18:0) + H2O -> Glycerophosphoglycerol + H+ + octadecanoate (n-C18:0) in the cytosol. Lysophospholipase L1 (2-acylglycerophosphoglycerol, n-C18:0) (EC 3.1.1.5), encoded by B740_RS0111610 or B740_RS0115740 or B740_RS0102240 or B740_RS0112350.
- 1-Acyl-sn-glycero-3-phosphoglycerol (n-C18:1) + H2O -> Glycerophosphoglycerol + H+ + octadecenoate (n-C18:1) in the cytosol. Lysophospholipase L1 (2-acylglycerophosphoglycerol, n-C18:1) (EC 3.1.1.5), encoded by B740_RS0111610 or B740_RS0115740 or B740_RS0102240 or B740_RS0112350.
- 2-dodecanoyl-sn-glycerol 3-phosphate + H2O -> laurate + Glycerol 3-phosphate + 2 H+ in the cytosol. Lysophospholipase L2 (2-acylglycerophosphotidate, n-C12:0) (EC 3.1.1.5), encoded by B740_RS0111610 or B740_RS0115740 or B740_RS0102240 or B740_RS0112350.
- 2-tetradecanoyl-sn-glycerol 3-phosphate + H2O -> Glycerol 3-phosphate + 2 H+ + tetradecanoate (n-C14:0) in the cytosol. Lysophospholipase L2 (2-acylglycerophosphotidate, n-C14:0) (EC 3.1.1.5), encoded by B740_RS0115740 or B740_RS0102240 or B740_RS0111610 or B740_RS0112350.
- 2-tetradec-7-enoyl-sn-glycerol 3-phosphate + H2O -> Glycerol 3-phosphate + 2 H+ + tetradecenoate (n-C14:1) in the cytosol. Lysophospholipase L2 (2-acylglycerophosphotidate, n-C14:1) (EC 3.1.1.5), encoded by B740_RS0102240 or B740_RS0115740 or B740_RS0111610 or B740_RS0112350.
- 2-hexadecanoyl-sn-glycerol 3-phosphate + H2O -> Glycerol 3-phosphate + 2 H+ + Hexadecanoate (n-C16:0) in the cytosol. Lysophospholipase L2 (2-acylglycerophosphotidate, n-C16:0) (EC 3.1.1.5), encoded by B740_RS0112350 or B740_RS0102240 or B740_RS0115740 or B740_RS0111610.
- 2-hexadec-9-enoyl-sn-glycerol 3-phosphate + H2O -> Glycerol 3-phosphate + 2 H+ + Hexadecenoate (n-C16:1) in the cytosol. Lysophospholipase L2 (2-acylglycerophosphotidate, n-C16:1) (EC 3.1.1.5), encoded by B740_RS0102240 or B740_RS0115740 or B740_RS0111610 or B740_RS0112350.
- 2-octadecanoyl-sn-glycerol 3-phosphate + H2O -> Glycerol 3-phosphate + 2 H+ + octadecanoate (n-C18:0) in the cytosol. Lysophospholipase L2 (2-acylglycerophosphotidate, n-C18:0) (EC 3.1.1.5), encoded by B740_RS0111610 or B740_RS0102240 or B740_RS0115740 or B740_RS0112350.
- 2-octadec-11-enoyl-sn-glycerol 3-phosphate + H2O -> Glycerol 3-phosphate + 2 H+ + octadecenoate (n-C18:1) in the cytosol. Lysophospholipase L2 (2-acylglycerophosphotidate, n-C18:1) (EC 3.1.1.5), encoded by B740_RS0112350 or B740_RS0115740 or B740_RS0102240 or B740_RS0111610.
- 2-Acyl-sn-glycero-3-phosphoethanolamine (n-C12:0) + H2O -> laurate + sn-Glycero-3-phosphoethanolamine + H+ in the cytosol. Lysophospholipase L2 (2-acylglycerophosphoethanolamine, n-C12:0) (EC 3.1.1.5), encoded by B740_RS0111610 or B740_RS0115740 or B740_RS0102240 or B740_RS0112350.
- 2-Acyl-sn-glycero-3-phosphoethanolamine (n-C14:0) + H2O -> sn-Glycero-3-phosphoethanolamine + H+ + tetradecanoate (n-C14:0) in the cytosol. Lysophospholipase L2 (2-acylglycerophosphoethanolamine, n-C14:0) (EC 3.1.1.5), encoded by B740_RS0111610 or B740_RS0102240 or B740_RS0115740 or B740_RS0112350.
- 2-Acyl-sn-glycero-3-phosphoethanolamine (n-C14:1) + H2O -> sn-Glycero-3-phosphoethanolamine + H+ + tetradecenoate (n-C14:1) in the cytosol. Lysophospholipase L2 (2-acylglycerophosphoethanolamine, n-C14:1) (EC 3.1.1.5), encoded by B740_RS0111610 or B740_RS0102240 or B740_RS0115740 or B740_RS0112350.
- 2-Acyl-sn-glycero-3-phosphoethanolamine (n-C16:0) + H2O -> sn-Glycero-3-phosphoethanolamine + H+ + Hexadecanoate (n-C16:0) in the cytosol. Lysophospholipase L2 (2-acylglycerophosphoethanolamine, n-C16:0) (EC 3.1.1.5), encoded by B740_RS0102240 or B740_RS0115740 or B740_RS0111610 or B740_RS0112350.
- 2-Acyl-sn-glycero-3-phosphoethanolamine (n-C16:1) + H2O -> sn-Glycero-3-phosphoethanolamine + H+ + Hexadecenoate (n-C16:1) in the cytosol. Lysophospholipase L2 (2-acylglycerophosphoethanolamine, n-C16:1) (EC 3.1.1.5), encoded by B740_RS0111610 or B740_RS0115740 or B740_RS0102240 or B740_RS0112350.
- 2-Acyl-sn-glycero-3-phosphoethanolamine (n-C18:0) + H2O -> sn-Glycero-3-phosphoethanolamine + H+ + octadecanoate (n-C18:0) in the cytosol. Lysophospholipase L2 (2-acylglycerophosphoethanolamine, n-C18:0) (EC 3.1.1.5), encoded by B740_RS0115740 or B740_RS0102240 or B740_RS0111610 or B740_RS0112350.
- 2-Acyl-sn-glycero-3-phosphoethanolamine (n-C18:1) + H2O -> sn-Glycero-3-phosphoethanolamine + H+ + octadecenoate (n-C18:1) in the cytosol. Lysophospholipase L2 (2-acylglycerophosphoethanolamine, n-C18:1) (EC 3.1.1.5), encoded by B740_RS0111610 or B740_RS0102240 or B740_RS0115740 or B740_RS0112350.
- 2-Acyl-sn-glycero-3-phosphoglycerol (n-C12:0) + H2O -> laurate + Glycerophosphoglycerol + H+ in the cytosol. Lysophospholipase L2 (2-acylglycerophosphoglycerol, n-C12:0) (EC 3.1.1.5), encoded by B740_RS0112350 or B740_RS0115740 or B740_RS0102240 or B740_RS0111610.
- 2-Acyl-sn-glycero-3-phosphoglycerol (n-C14:0) + H2O -> Glycerophosphoglycerol + H+ + tetradecanoate (n-C14:0) in the cytosol. Lysophospholipase L2 (2-acylglycerophosphoglycerol, n-C14:0) (EC 3.1.1.5), encoded by B740_RS0115740 or B740_RS0102240 or B740_RS0111610 or B740_RS0112350.
- 2-Acyl-sn-glycero-3-phosphoglycerol (n-C14:1) + H2O -> Glycerophosphoglycerol + H+ + tetradecenoate (n-C14:1) in the cytosol. Lysophospholipase L2 (2-acylglycerophosphoglycerol, n-C14:1) (EC 3.1.1.5), encoded by B740_RS0112350 or B740_RS0102240 or B740_RS0115740 or B740_RS0111610.
- 2-Acyl-sn-glycero-3-phosphoglycerol (n-C16:0) + H2O -> Glycerophosphoglycerol + H+ + Hexadecanoate (n-C16:0) in the cytosol. Lysophospholipase L2 (2-acylglycerophosphoglycerol, n-C16:0) (EC 3.1.1.5), encoded by B740_RS0112350 or B740_RS0102240 or B740_RS0115740 or B740_RS0111610.
- 2-Acyl-sn-glycero-3-phosphoglycerol (n-C16:1) + H2O -> Glycerophosphoglycerol + H+ + Hexadecenoate (n-C16:1) in the cytosol. Lysophospholipase L2 (2-acylglycerophosphoglycerol, n-C16:1) (EC 3.1.1.5), encoded by B740_RS0112350 or B740_RS0102240 or B740_RS0115740 or B740_RS0111610.
- 2-Acyl-sn-glycero-3-phosphoglycerol (n-C18:0) + H2O -> Glycerophosphoglycerol + H+ + octadecanoate (n-C18:0) in the cytosol. Lysophospholipase L2 (2-acylglycerophosphoglycerol, n-C18:0) (EC 3.1.1.5), encoded by B740_RS0112350 or B740_RS0111610 or B740_RS0115740 or B740_RS0102240.
- 2-Acyl-sn-glycero-3-phosphoglycerol (n-C18:1) + H2O -> Glycerophosphoglycerol + H+ + octadecenoate (n-C18:1) in the cytosol. Lysophospholipase L2 (2-acylglycerophosphoglycerol, n-C18:1) (EC 3.1.1.5), encoded by B740_RS0112350 or B740_RS0111610 or B740_RS0115740 or B740_RS0102240.